One subsystem of AGORA2 Acinetobacter baumannii NIPH 410, a genome-scale metabolic model of Acinetobacter baumannii NIPH 410, version 2.01: 13 reactions and 13 genes.

1. 3,4-Dihydroxy-2-butanone-4-phosphate synthase, EC 4.1.99.12
   D-ribulose 5-phosphate(2-) => 3,4-dihydroxy-2-butanone 4-phosphate + Formate + H+  (cytosol)
   Genes: 1217634.3."3024_6.peg or 1217634.3.97_6".peg
   MetaNetX MNXR26412

2. riboflavin synthase, EC 2.5.1.9
   4-(1-D-Ribitylamino)-5-aminouracil + 3,4-dihydroxy-2-butanone 4-phosphate => 6,7-Dimethyl-8-(1-D-ribityl)lumazine + 2 H2O + phosphate  (cytosol)
   Genes: 1217634.3.96_8.peg
   MetaNetX MNXR82301

3. riboflavin synthase, EC 2.5.1.9
   2 6,7-Dimethyl-8-(1-D-ribityl)lumazine => 4-(1-D-Ribitylamino)-5-aminouracil + Riboflavin  (cytosol)
   Genes: 1217634.3.3576_10.peg
   MetaNetX MNXR84099

4. Riboflavin Kinase, EC 2.7.1.26
   ATP + Riboflavin => ADP + FMN + H+  (cytosol)
   Genes: 1217634.3.3789_17_19.peg
   KEGG R00549; MetaNetX MNXR103429

5. FMN Adenylyltransferase, EC 2.7.7.2
   ATP + FMN + H+ => FAD + Diphosphate  (cytosol)
   Genes: 1217634.3.3789_17_19.peg
   Rhea 17240; KEGG R00161; MetaNetX MNXR95501

6. FMN reductase, EC 1.5.1.29
   FMN + H+ + NADH => Reduced FMN + NAD+  (cytosol)
   Genes: F910_RS06455
   MetaNetX MNXR69003

7. diaminohydroxyphosphoribosylaminopryrimidine deaminase (25drapp), EC 3.5.4.26
   2,5-Diamino-6-(ribosylamino)-4-(3H)-pyrimidinone 5-phosphate + H2O + H+ => 5-Amino-6-(5-phosphoribosylamino)uracil + Ammonium  (cytosol)
   Genes: 1217634.3.3578_2_5.peg

8. 5-amino-6-(5-phosphoribosylamino)uracil reductase, EC 1.1.1.193
   5-Amino-6-(5-phosphoribosylamino)uracil + H+ + NADPH => 5-Amino-6-(5-phosphoribitylamino)uracil + NADP+  (cytosol)
   Genes: 1217634.3.3578_2_5.peg
   MetaNetX MNXR745

9. pyrimidine phosphatase, EC 3.1.3.-
   5-Amino-6-(5-phosphoribitylamino)uracil + H2O => 4-(1-D-Ribitylamino)-5-aminouracil + phosphate  (cytosol)
   MetaNetX MNXR4352

10. GTP cyclohydrolase II, EC 3.5.4.25
   GTP + 3 H2O => 2,5-Diamino-6-hydroxy-4-(5-phosphoribosylamino)-pyrimidine + Formate + 2 H+ + Diphosphate  (cytosol)
   Genes: 1217634.3."3184.peg or 1217634.3.398.peg or 1217634.3.97_6".peg
   MetaNetX MNXR2835

11. diaminohydroxyphosphoribosylaminopyrimidine deaminase, EC 3.5.4.26
   2,5-Diamino-6-hydroxy-4-(5-phosphoribosylamino)-pyrimidine + H2O + H+ => 5-Amino-6-(5-phosphoribosylamino)uracil + Ammonium  (cytosol)
   Genes: F910_RS23030 and F910_RS23030
   MetaNetX MNXR82287

12. GTP diphosphokinase, EC 2.7.6.5
   ATP + GTP => AMP + Guanosine 3-diphosphate 5-triphosphate + H+  (cytosol)
   Genes: F910_RS21165 or F910_RS07175
   MetaNetX MNXR69192

13. 5-Nucleotidase (dTMP), EC 3.1.3.35, 3.1.3.5, 3.1.3.89
   H2O + NMN => phosphate + N-Ribosylnicotinamide  (cytosol)
   Genes: F910_RS15070
   MetaNetX MNXR15016

Genes: 1217634.3.3578_2_5.peg, 1217634.3."3024_6.peg, 1217634.3.97_6".peg, F910_RS23030, 1217634.3.3789_17_19.peg, F910_RS06455, 1217634.3."3184.peg, 1217634.3.398.peg, F910_RS21165, F910_RS07175, F910_RS15070, 1217634.3.96_8.peg, 1217634.3.3576_10.peg

Subsystem: Vitamin B2 metabolism